De Novo Triacylglycerol Biosynthesis TG(10:0/17:0/a-13:0) (SMP0108643, PW109685)

Organism: Bos taurus
Category: Metabolic

Reactions and transport:
1. NADH + Dihydroxyacetone phosphate + Hydrogen Ion => NAD + Glycerol 3-phosphate; enzyme: Glycerol-3-phosphate dehydrogenase [NAD(+)], cytoplasmic (GPD1)
2. Decanoyl-CoA + Glycerol 3-phosphate => Coenzyme A + LPA(10:0/0:0); enzyme: Dihydroxyacetone phosphate acyltransferase (GNPAT)
3. Transport: LPA(10:0/0:0) [Mitochondrial Outer Membrane] => LPA(10:0/0:0) [Endoplasmic Reticulum Membrane]
4. Heptadecanoyl-CoA + LPA(10:0/0:0) => Coenzyme A + PA(10:0/17:0); enzyme: 1-acyl-sn-glycerol-3-phosphate acyltransferase alpha (AGPAT1)
5. PA(10:0/17:0) + Water => DG(10:0/17:0/0:0) + Phosphate; enzyme: Lipin 1 (LPIN1)
6. DG(10:0/17:0/0:0) + Anteisotridecanoyl-CoA => Coenzyme A + TG(10:0/17:0/a-13:0); enzyme: Diacylglycerol O-acyltransferase 1 (DGAT1)

Linked pathways:
Glycolysis via Dihydroxyacetone phosphate

Proteins:
Glycerol-3-phosphate dehydrogenase [NAD(+)], cytoplasmic (GPD1, Q5EA88); Dihydroxyacetone phosphate acyltransferase (GNPAT, A4IF87); Lipin 1 (LPIN1, E1BPE8); Diacylglycerol O-acyltransferase 1 (DGAT1, Q8MK44); 1-acyl-sn-glycerol-3-phosphate acyltransferase alpha (AGPAT1, Q95JH2)

Metabolites:
Anteisotridecanoyl-CoA; Coenzyme A; DG(10:0/17:0/0:0); Decanoyl-CoA; Dihydroxyacetone phosphate; Glycerol 3-phosphate; Heptadecanoyl-CoA; Hydrogen Ion; LPA(10:0/0:0); NAD; NADH; PA(10:0/17:0); Phosphate; TG(10:0/17:0/a-13:0); Water

Summary:
A triglyceride (TG, triacylglycerol, TAG, or triacylglyceride) is an ester derived from glycerol and three fatty acids. Triglycerides are the main constituents of body fat in humans and other animals, as well as vegetable fat. They are also present in the blood to enable the bidirectional transference of adipose fat and blood glucose from the liver, and are a major component of human skin oils (Wikipedia). De novo biosynthesis of triglycerides is also known as the phosphatidic acid pathway, and it is mainly associated with the liver and adipose tissue. All membrane-localized enzymes are coloured dark green in the image. First, dihydroxyacetone phosphate (or glycerone phosphate) from glycolysis is used by the cytosolic enzyme glycerol-3-phosphate dehydrogenase [NAD(+)] to synthesize sn-glycerol 3-phosphate. Second, the mitochondrial outer membrane enzyme glycerol-3-phosphate acyltransferase esterifies an acyl-group to the sn-1 position of sn-glycerol 3-phosphate to form 1-acyl-sn-glycerol 3-phosphate (lysophosphatidic acid or LPA). The next three steps are localized to the endoplasmic reticulum membrane. The enzyme 1-acyl-sn-glycerol-3-phosphate acyltransferase converts LPA into phosphatidic acid (1,2-diacyl-sn-glycerol 3-phosphate) by esterifying an acyl-group to the sn-2 position of the glycerol backbone. Next, magnesium-dependent phosphatidate phosphatase catalyzes the conversion of phosphatidic acid into diacylglycerol. Last, the enzyme diacylglycerol O-acyltransferase synthesizes triacylglycerol from diacylglycerol and a fatty acyl-CoA.